One subsystem of m9-EX_glc_e7.44-EX_h2o2_e0.5-oxidative_stress_7minContext_Model (extrevaro/e-merlin), a genome-scale metabolic model of Pseudomonas putida KT2440: 21 reactions and 33 genes.
The model file names no subsystems; reactions are grouped by the subsystem or pathway that their identifiers have in BiGG, VMH, KEGG or MetaCyc, so a group may be only a fragment of its pathway.

1. N carbamoylsarcosine amidohydrolase
   N Carbamoylsarcosine + 2 H+ + H2O → CO2 + Ammonium + Sarcosine C3H7NO2  (cytosol)
   Genes: PP_3941

2. Dimethylglycine dehydrogenase
   N,N-Dimethylglycine + H2O + Nicotinamide adenine dinucleotide ⇌ Formaldehyde + H+ + Nicotinamide adenine dinucleotide - reduced + Sarcosine C3H7NO2  (cytosol)
   Genes: PP_0315 and PP_0316

3. CHOLINE-SULFATASE-RXN, EC 3.1.6.6
   Choline sulfate + H2O → Choline C5H14NO + H+ + Sulfate  (cytosol)
   Genes: PP_0077

4. Creatinase
   Creatine cytosol + H2O → Sarcosine C3H7NO2 + Urea CH4N2O  (cytosol)
   Genes: PP_3667

5. Creatinine iminohydrolase
   Creatinine + H+ + H2O → N Methylhydantoin + Ammonium  (cytosol)
   Genes: PP_3189

6. 3 oxoacid CoA transferase  Succinyl CoA dehydrocarnitine
   3 dehydrocarnitine + Succinyl-CoA → 3 dehydrocarnitine coenzyme A + Succinate  (cytosol)
   Genes: PP_3122 and PP_3123

7. Glycine betaine CoA C acetyltransferase
   Coenzyme A + 3 dehydrocarnitine coenzyme A ⇌ Acetyl-CoA + Glycine betaine coenzyme A  (cytosol)
   Genes: PP_0303 or PP_2051 or PP_4636

8. Putrescine Transaminase  pyruvate
   Putrescine + Pyruvate → 4-Aminobutanal + L-Alanine  (cytosol)
   Genes: PP_2180 or PP_5182

9. Betaine-aldehyde dehydrogenase, EC 1.2.1.8
   Betaine aldehyde + H2O + Nicotinamide adenine dinucleotide phosphate → Glycine betaine + 2 H+ + Nicotinamide adenine dinucleotide phosphate - reduced  (cytosol)
   Genes: PP_5063

10. Glycine betaine demethylase
   Glycine betaine + H2O + O2 → Formaldehyde + N,N-Dimethylglycine + Hydrogen peroxide  (cytosol)
   Genes: PP_0310 and PP_0311

11. Gamma glutamyl delta amino valeric acid hydrolase
   Gamma glutamyl gamma delta Aminovalerate acid + H2O → 5-Aminopentanoate + L-Glutamate  (cytosol)
   Genes: PP_1842 or PP_2179 or PP_3598 or PP_5298

12. Gamma glutamyl cadaverine synthase
   1,5-Diaminopentane + ATP C10H12N5O13P3 + L-Glutamate → ADP C10H12N5O10P2 + Gamma glutamyl cadaverine synthase + H+ + Phosphate  (cytosol)
   Genes: PP_2178 or PP_3148 or PP_4399 or PP_4547 or PP_5183 or PP_5184 or PP_5299

13. Gamma glutamyl cadaverine oxidase
   Gamma glutamyl cadaverine synthase + H2O + O2 → Gamma glutamyl delta Aminopentanal + Hydrogen peroxide + Ammonium  (cytosol)
   Genes: PP_2448 or PP_3146 or PP_4020 or PP_4548 or PP_5273

14. Gamma glutamyl delta aminovalerate dehydrogenase
   Gamma glutamyl delta Aminopentanal + H2O + Nicotinamide adenine dinucleotide ⇌ Gamma glutamyl gamma delta Aminovalerate acid + 2 H+ + Nicotinamide adenine dinucleotide - reduced  (cytosol)
   Genes: PP_5278

15. Gamma glutamyl diaminopropane synthase
   1 3 Diaminopropane C3H12N2 + ATP C10H12N5O13P3 + L-Glutamate → ADP C10H12N5O10P2 + Gamma glutamyl diaminopropane + H+ + Phosphate  (cytosol)
   Genes: PP_2178 or PP_3148 or PP_4399 or PP_4547 or PP_5183 or PP_5184 or PP_5299

16. Gamma glutamyl diaminopropane oxidase
   Gamma glutamyl diaminopropane + H2O + O2 → Gamma glutamyl beta Aminopropion aldehyde + Hydrogen peroxide + Ammonium  (cytosol)
   Genes: PP_4548

17. Gamma glutamyl beta aminopropionate dehydrogenase
   Gamma glutamyl beta Aminopropion aldehyde + H2O + Nicotinamide adenine dinucleotide ⇌ Gamma glutamyl gamma beta Aminopropionate + 2 H+ + Nicotinamide adenine dinucleotide - reduced  (cytosol)
   Genes: PP_5278

18. Gamma glutamyl beta aminopropionic acid hydrolase
   Gamma glutamyl gamma beta Aminopropionate + H2O → Beta-Alanine + L-Glutamate  (cytosol)
   Genes: PP_1842 or PP_2179 or PP_3598 or PP_5298

19. Gamma glutamyl spermidine synthase
   ATP C10H12N5O13P3 + L-Glutamate + Spermidine → ADP C10H12N5O10P2 + Gamma glutamyl spermidine + H+ + Phosphate  (cytosol)
   Genes: PP_3148

20. Gamma glutamyl spermidine oxidase
   Gamma glutamyl spermidine + H2O + O2 → 1 3 Diaminopropane C3H12N2 + Gamma-glutamyl-gamma-butyraldehyde + Hydrogen peroxide  (cytosol)
   Genes: PP_2448 or PP_3146 or PP_4020 or PP_4548 or PP_5273

21. Gamma glutamyl gamma aminobutyric acid dehydrogenase
   Gamma-glutamyl-gamma-butyraldehyde + H2O + Nicotinamide adenine dinucleotide ⇌ Gamma-glutamyl-gamma aminobutyric acid + 2 H+ + Nicotinamide adenine dinucleotide - reduced  (cytosol)
   Genes: PP_5278

Subsystem: Alternate Carbon and Nitrogen source, Amines and Polyamines Metabolism